KBase model GCF_000020025.1: Pentose phosphate pathway
Organism: Nostoc punctiforme PCC 73102
17 reactions and 24 genes.
The model file names no subsystems; reactions are grouped by the subsystem or pathway that their identifiers have in BiGG, VMH, KEGG or MetaCyc, so a group may be only a fragment of its pathway.

1. beta-D-Glucose:NAD+ 1-oxoreductase, EC 1.1.1.118, 1.1.1.47
   NAD + beta-D-Glucose <=> NADH + H+ + Gluconolactone  (cytosol)
   Genes: NPUN_RS09090

2. beta-D-Glucose:NADP+ 1-oxoreductase, EC 1.1.1.119, 1.1.1.47
   NADP + beta-D-Glucose <=> NADPH + H+ + Gluconolactone  (cytosol)
   Genes: NPUN_RS09090

3. D-Glucono-1,5-lactone lactonohydrolase, EC 3.1.1.17
   H2O + Gluconolactone => H+ + GLCN  (cytosol)
   Genes: NPUN_RS09030

4. ATP:D-Gluconate 6-phosphotransferase, EC 2.7.1.12
   ATP + GLCN <=> ADP + H+ + 6-Phospho-D-gluconate  (cytosol)
   Genes: NPUN_RS26975

5. 6-Phospho-D-gluconate:NADP+ 2-oxidoreductase (decarboxylating), EC 1.1.1.351, 1.1.1.44
   NADP + 6-Phospho-D-gluconate => NADPH + CO2 + D-Ribulose5-phosphate  (cytosol)
   Genes: NPUN_RS16745 and NPUN_RS32020 and NPUN_RS15160

6. D-ribose-5-phosphate aldose-ketose-isomerase, EC 5.3.1.6
   ribose-5-phosphate <=> D-Ribulose5-phosphate  (cytosol)
   Genes: NPUN_RS05720

7. D-Ribulose-5-phosphate 3-epimerase, EC 5.1.3.1
   D-Ribulose5-phosphate <=> D-Xylulose5-phosphate  (cytosol)
   Genes: NPUN_RS07815

8. D-Xylulose 5-phosphate D-glyceraldehyde-3-phosphate-lyase (adding phosphate; acetyl-phosphate-forming), EC 4.1.2.22, 4.1.2.9
   Phosphate + D-Xylulose5-phosphate => H2O + Glyceraldehyde3-phosphate + Acetylphosphate  (cytosol)
   Genes: NPUN_RS09875

9. 2-dehydro-3-deoxy-D-gluconate-6-phosphate D-glyceraldehyde-3-phosphate-lyase, EC 4.1.2.-, 4.1.2.14
   2-Keto-3-deoxy-6-phosphogluconate <=> Pyruvate + Glyceraldehyde3-phosphate  (cytosol)
   Genes: NPUN_RS13725

10. sedoheptulose-7-phosphate:D-glyceraldehyde-3-phosphate glyceronetransferase, EC 2.2.1.2
   Glyceraldehyde3-phosphate + Sedoheptulose7-phosphate <=> D-fructose-6-phosphate + D-Erythrose4-phosphate  (cytosol)
   Genes: NPUN_RS20305 and NPUN_RS00160 and NPUN_RS29695

11. 2-deoxy-D-ribose-5-phosphate acetaldehyde-lyase (D-glyceraldehyde-3-phosphate-forming), EC 4.1.2.4
   deoxyribose-5-phosphate <=> Acetaldehyde + Glyceraldehyde3-phosphate  (cytosol)
   Genes: NPUN_RS21935

12. Sedoheptulose-7-phosphate:D-glyceraldehyde-3-phosphate glycolaldehyde transferase, EC 2.2.1.1
   Glyceraldehyde3-phosphate + Sedoheptulose7-phosphate <=> ribose-5-phosphate + D-Xylulose5-phosphate  (cytosol)
   Genes: NPUN_RS23005 and NPUN_RS20895 and NPUN_RS22185

13. ATP:D-ribose 5-phosphotransferase, EC 2.7.1.15
   ATP + D-Ribose <=> ADP + H+ + ribose-5-phosphate  (cytosol)
   Genes: NPUN_RS13800 and NPUN_RS11950

14. ATP:D-ribose-5-phosphate diphosphotransferase, EC 2.7.6.1
   ATP + ribose-5-phosphate <=> AMP + H+ + PRPP  (cytosol)
   Genes: NPUN_RS11925

15. Deoxyribokinase, EC 2.7.1.15
   ADP + H+ + deoxyribose-5-phosphate <=> ATP + Thyminose  (cytosol)
   Genes: NPUN_RS13800 and NPUN_RS11950

16. beta-D-Glucose-6-phosphate:NADP+ 1-oxoreductase, EC 1.1.1.49
   NADP + beta-D-Glucose 6-phosphate <=> NADPH + H+ + 6-phospho-D-glucono-1-5-lactone  (cytosol)
   Genes: NPUN_RS20310 and NPUN_RS16750 and NPUN_RS15165

17. 6-Phospho-D-glucono-1,5-lactone lactonohydrolase, EC 3.1.1.31
   H2O + 6-phospho-D-glucono-1-5-lactone => H+ + 6-Phospho-D-gluconate  (cytosol)
   Genes: NPUN_RS12655

Genes: NPUN_RS09090, NPUN_RS13725, NPUN_RS05720, NPUN_RS13800, NPUN_RS11950, NPUN_RS07815, NPUN_RS12655, NPUN_RS20305, NPUN_RS00160, NPUN_RS29695, NPUN_RS21935, NPUN_RS11925, NPUN_RS16745, NPUN_RS32020, NPUN_RS15160, NPUN_RS09875, NPUN_RS23005, NPUN_RS20895, NPUN_RS22185, NPUN_RS26975, NPUN_RS20310, NPUN_RS16750, NPUN_RS15165, NPUN_RS09030